One subsystem of B_fragilis (behzadk/ParaGEM), a genome-scale metabolic model of an organism or community that the file does not name: 19 reactions and 28 genes.
The model file names no subsystems; reactions are grouped by the subsystem or pathway that their identifiers have in BiGG, VMH, KEGG or MetaCyc, so a group may be only a fragment of its pathway.

1. Alcohol dehydrogenase (ethanol, NADP), EC 1.1.1.1, 1.1.1.184, 1.1.1.2
   Ethanol + NADP+ <=> Acetaldehyde + H+ + NADPH  (cytosol)
   Genes: CAH06994_1

2. Enolase, EC 4.2.1.11
   D-Glycerate 2-phosphate <=> H2O + Phosphoenolpyruvate  (cytosol)
   Genes: CAH06877_1

3. Pyruvate kinase, EC 2.7.1.40
   ADP + H+ + Phosphoenolpyruvate => ATP + Pyruvate  (cytosol)
   Genes: CAH05955_1 or CAH09947_1

4. Glycine-cleavage complex, EC 1.8.1.4
   NAD+ + Dihydrolipolprotein => H+ + NADH + Lipoylprotein  (cytosol)
   Genes: CAH05802_1

5. Phosphoglycerate mutase, EC 5.4.2.12
   D-Glycerate 2-phosphate <=> 3-Phospho-D-glycerate  (cytosol)
   Genes: CAH06016_1 or CAH06313_1 or CAH06896_1 or CAH08786_1

6. Phosphoglycerate kinase, EC 2.7.2.3
   3-Phospho-D-glycerate + ATP <=> 3-Phospho-D-glyceroyl phosphate + ADP  (cytosol)
   Genes: CAH08802_1

7. Glyceraldehyde-3-phosphate dehydrogenase, EC 1.2.1.59
   Glyceraldehyde 3-phosphate + NAD+ + Phosphate <=> 3-Phospho-D-glyceroyl phosphate + H+ + NADH  (cytosol)
   Genes: CAH06628_1

8. Fructose 6-phosphate aldolase, EC 4.1.2
   D-Fructose 6-phosphate <=> Dihydroxyacetone + Glyceraldehyde 3-phosphate  (cytosol)

9. Fructose-bisphosphate aldolase, EC 4.1.2.13
   D-Fructose 1,6-bisphosphate <=> Dihydroxyacetone phosphate + Glyceraldehyde 3-phosphate  (cytosol)
   Genes: CAH08785_1 or CAH08833_1

10. Triose-phosphate isomerase, EC 5.3.1.1
   Dihydroxyacetone phosphate <=> Glyceraldehyde 3-phosphate  (cytosol)
   Genes: CAH08802_1 or CAH09409_1 Closed in the default model.

11. Fructose-bisphosphatase, EC 3.1.3.11
   D-Fructose 1,6-bisphosphate + H2O => D-Fructose 6-phosphate + Phosphate  (cytosol)
   Genes: CAH07582_1

12. Phosphofructokinase, EC 2.7.1.11
   ATP + D-Fructose 6-phosphate => ADP + D-Fructose 1,6-bisphosphate + H+  (cytosol)
   Genes: CAH05953_1 or CAH09225_1

13. Phosphofructokinase (ppi-dependent, EC 2.7.1.90
   D-Fructose 6-phosphate + Diphosphate => D-Fructose 1,6-bisphosphate + H+ + Phosphate  (cytosol)
   Genes: CAH08633_1

14. Glucose-6-phosphate isomerase, EC 5.3.1.9
   D-Glucose 6-phosphate <=> D-Fructose 6-phosphate  (cytosol)
   Genes: CAH09285_1

15. Glucose-6-phosphate phosphatase, EC 3.1.3.9
   D-Glucose 6-phosphate + H2O => D-Glucose + Phosphate  (cytosol)
   Genes: CAH05940_1 or CAH06652_1 or CAH07016_1

16. Hexokinase (D-glucose:ATP), EC 2.7.1.2
   ATP + D-Glucose => ADP + D-Glucose 6-phosphate + H+  (cytosol)
   Genes: CAH06267_1 or CAH08252_1

17. Glycogen phosphorylase
   Glycogen + Phosphate => D-Glucose 1-phosphate  (cytosol)
   Genes: CAH06661_1 or CAH08437_1

18. Glucose-1-phosphate adenylyltransferase, EC 2.7.7.27
   ATP + D-Glucose 1-phosphate + H+ => ADPglucose + Diphosphate  (cytosol)

19. Glycogen synthase (ADPGlc), EC 2.4.1.21
   ADPglucose => ADP + Glycogen + H+  (cytosol)
   Genes: CAH06665_1 or CAH08294_1

Subsystem: Glycolysis / Gluconeogenesis